A KEGG organism pathway
Organism: Alteromonas sp. CI.11.F.A3 (Prokaryotes > Bacteria > other Gammaproteobacteria > Alteromonas)
The steps and any description are KEGG's general ones. This genome's genes are matched to them by orthology.
Only part of this genome's gene assignments is listed here.

Genes:
  gspC (R1T43_01265): general secretion pathway protein C [K02452]
  gspE (R1T43_01255): general secretion pathway protein E [K02454; EC 7.4.2.8]
  gspG (R1T43_01245): general secretion pathway protein G [K02456]
  gspK (R1T43_01225): general secretion pathway protein K [K02460]
  secG (R1T43_11940): preprotein translocase subunit SecG [K03075]
  secY (R1T43_03155): preprotein translocase subunit SecY [K03076]

The pathway described above: Bacterial secretion system - Alteromonas sp. CI.11.F.A3
KEGG pathway altf03070
Class: Environmental Information Processing > Membrane transport
